Pathway: Metabolic pathways - Aspergillus oryzae (part 4 of 11)
KEGG pathway aor01100
Organism: Aspergillus oryzae (Eukaryotes > Fungi > Ascomycetes > Eurotiomycetes)
The steps and any description are KEGG's general ones. This genome's genes are matched to them by orthology.

Ergothioneine biosynthesis, fungi, histidine => ergothioneine (module M01061, complete in this genome)
(2) Hercynine <=> S-(Hercyn-2-yl)-L-cysteine S-oxide. Hercynine + L-Cysteine + Oxygen <=> S-(Hercyn-2-yl)-L-cysteine S-oxide + H2O (R11014, EC 1.21.3.10). Catalysed by L-histidine Nalpha-methyltransferase / hercynylcysteine S-oxide synthase: unnamed protein product.
(3) S-(Hercyn-2-yl)-L-cysteine S-oxide <=> Ergothioneine. S-(Hercyn-2-yl)-L-cysteine S-oxide + Reduced acceptor <=> Ergothioneine + Pyruvate + Ammonia + Acceptor (R11023, EC 4.4.1.36). Catalysed by hercynylcysteine S-oxide lyase: unnamed protein product (AO090026000291), unnamed protein product (AO090124000013).

GDP-Man biosynthesis, Man => GDP-Man (module M01015, complete in this genome)
(1) D-Mannose <=> D-Mannose 6-phosphate. ATP + D-Mannose <=> ADP + D-Mannose 6-phosphate (R01326, EC 2.7.1.1). Catalysed by hexokinase: unnamed protein product.
(2) D-Mannose 6-phosphate <=> D-Mannose 1-phosphate (R01818, EC 5.4.2.8). Catalysed by phosphomannomutase: unnamed protein product (AO090001000101); phosphomannomutase: unnamed protein product (AO090003000030).
(3) D-Mannose 1-phosphate <=> GDP-mannose. GTP + D-Mannose 1-phosphate <=> Diphosphate + GDP-mannose (R00885, EC 2.7.7.13). Catalysed by mannose-1-phosphate guanylyltransferase: unnamed protein product (AO090003000189), unnamed protein product (AO090003001069).

Polyamine biosynthesis, arginine => ornithine => putrescine (module M00134, complete in this genome)
(1) L-Arginine <=> L-Ornithine. L-Arginine + H2O <=> L-Ornithine + Urea (R00551, EC 3.5.3.1). Catalysed by arginase: unnamed protein product (AO090003000697), unnamed protein product (AO090011000557).
(2) L-Ornithine <=> Putrescine. L-Ornithine <=> Putrescine + CO2 (R00670, EC 4.1.1.17). Catalysed by ornithine decarboxylase: unnamed protein product (AO090023000771), unnamed protein product (AO090026000097), unnamed protein product (AO090026000380), unnamed protein product (AO090038000189).

Glutathione biosynthesis, glutamate => glutathione (module M00118, complete in this genome)
(1) L-Glutamate <=> gamma-L-Glutamyl-L-cysteine. ATP + L-Glutamate + L-Cysteine <=> ADP + Orthophosphate + gamma-L-Glutamyl-L-cysteine (R00894, EC 6.3.2.2). Catalysed by glutamate---cysteine ligase catalytic subunit: unnamed protein product (AO090012000764); glutamate---cysteine ligase regulatory subunit: unnamed protein product (AO090020000623).
(2) gamma-L-Glutamyl-L-cysteine <=> Glutathione. ATP + gamma-L-Glutamyl-L-cysteine + Glycine <=> ADP + Orthophosphate + Glutathione (R00497, EC 6.3.2.3). Catalysed by glutathione synthase: unnamed protein product (AO090138000051), unnamed protein product (AO090701000193).

Sphingosine degradation (module M00100, complete in this genome)
(1) Sphingosine <=> Sphingosine 1-phosphate. Sphingosine + ATP <=> Sphingosine 1-phosphate + ADP (R01926, EC 2.7.1.91). Catalysed by sphingosine kinase: unnamed protein product (AO090038000306).
(2) Sphingosine 1-phosphate <=> Ethanolamine phosphate. Sphingosine 1-phosphate <=> Ethanolamine phosphate + Hexadecenal (R06516, EC 4.1.2.27). Catalysed by sphinganine-1-phosphate aldolase: unnamed protein product (AO090003001164), unnamed protein product (AO090010000721).

Glycogen degradation, glycogen => glucose-6P (module M00855, complete in this genome)
(1) Starch <=> D-Glucose 1-phosphate. Starch + Orthophosphate <=> Amylose + D-Glucose 1-phosphate (R02111, EC 2.4.1.1). Catalysed by glycogen phosphorylase: unnamed protein product (AO090012000601); glycogen debranching enzyme: unnamed protein product (AO090005000884).
(2) D-Glucose 1-phosphate <=> D-Glucose 6-phosphate (R08639, EC 5.4.2.2). Catalysed by phosphoglucomutase: unnamed protein product.

Lipoic acid biosynthesis, eukaryotes, octanoyl-ACP => dihydrolipoyl-H (module M00882, complete in this genome)
(1) Octanoyl-[acp] <=> [Glycine cleavage system H]-N6-octanoyl-L-lysine. Octanoyl-[acp] + Glycine cleavage system H <=> [Glycine cleavage system H]-N6-octanoyl-L-lysine + Acyl-carrier protein (R12428, EC 2.3.1.181). Catalysed by lipoyl(octanoyl) transferase 2: unnamed protein product (AO090020000330).
(2) [Glycine cleavage system H]-N6-octanoyl-L-lysine <=> Dihydrolipoylprotein. [Glycine cleavage system H]-N6-octanoyl-L-lysine + [Fe-S] cluster scaffold protein carrying a [4Fe-4S]2+ cluster + 2 S-Adenosyl-L-methionine + 2 Reduced [2Fe-2S] ferredoxin + 8 H+ <=> Dihydrolipoylprotein + [Fe-S] cluster scaffold protein + 2 Hydrogen sulfide + 4 Fe2+ + 2 L-Methionine + 2 5'-Deoxyadenosine + 2 Oxidized [2Fe-2S] ferredoxin (R12424, EC 2.8.1.8). Catalysed by lipoyl synthase: unnamed protein product (AO090020000344).

Ferricrocin biosynthesis, ornithine => ferricrocin (module M01070, complete in this genome)
(1) L-Ornithine <=> N5-Hydroxy-L-ornithine. Reaction R10789 (unnamed protein product), as in step 3 of module M01071.
(2) N5-Hydroxy-L-ornithine <=> N5-Acetyl-N5-hydroxy-L-ornithine. N5-Hydroxy-L-ornithine + Acetyl-CoA <=> N5-Acetyl-N5-hydroxy-L-ornithine + CoA (R13749, EC 2.3.1.-). Catalysed by N5-hydroxyornithine acetyltransferase: unnamed protein product (AO090003000906).
(3) N5-Acetyl-N5-hydroxy-L-ornithine <=> Ferricrocin. 3 N5-Acetyl-N5-hydroxy-L-ornithine + 2 Glycine + L-Serine <=> Ferricrocin (R13750). Catalysed by ferricrocin synthase: unnamed protein product (AO090023000528).

Fatty acid elongation in mitochondria (module M00085, partly present)
(1) Acyl-CoA + Acetyl-CoA => 3-Oxoacyl-CoA. Reaction R00391. No gene is listed for this step.
(2) 3-Oxoacyl-CoA => (3S)-3-Hydroxyacyl-CoA. (3S)-3-Hydroxyacyl-CoA + NAD+ <=> 3-Oxoacyl-CoA + NADH + H+ (R01778, EC 1.1.1.35). Catalysed by 3-hydroxyacyl-CoA dehydrogenase: unnamed protein product.
(3) (3S)-3-Hydroxyacyl-CoA => trans-2,3-Dehydroacyl-CoA. (3S)-3-Hydroxyacyl-CoA <=> trans-2,3-Dehydroacyl-CoA + H2O (R02685, EC 4.2.1.17). Catalysed by enoyl-CoA hydratase: unnamed protein product.
(4) trans-2,3-Dehydroacyl-CoA => Acyl-CoA. Acyl-CoA + NADP+ <=> trans-2,3-Dehydroacyl-CoA + NADPH + H+ (R07162, EC 1.3.1.38). Catalysed by mitochondrial enoyl-[acyl-carrier protein] reductase / trans-2-enoyl-CoA reductase: unnamed protein product.
(5) From the substrate of step 1: Butanoyl-CoA + Acetyl-CoA <=> 3-Oxohexanoyl-CoA. Reaction R01177 (unnamed protein product), as in step 24 of module M00087.
(6) 3-Oxohexanoyl-CoA <=> (S)-Hydroxyhexanoyl-CoA. Reaction R04748 (unnamed protein product), as in step 23 of module M00087.
(7) (S)-Hydroxyhexanoyl-CoA <=> trans-Hex-2-enoyl-CoA. Reaction R04749 (unnamed protein product), as in step 22 of module M00087.
(8) trans-Hex-2-enoyl-CoA <=> Hexanoyl-CoA. trans-Hex-2-enoyl-CoA + NADPH + H+ <=> Hexanoyl-CoA + NADP+ (R06985, EC 1.3.1.38). Catalysed by mitochondrial enoyl-[acyl-carrier protein] reductase / trans-2-enoyl-CoA reductase: unnamed protein product.
(9) Hexanoyl-CoA + Acetyl-CoA <=> 3-Oxooctanoyl-CoA. Reaction R04747 (unnamed protein product), as in step 20 of module M00087.
(10) 3-Oxooctanoyl-CoA <=> (S)-3-Hydroxyoctanoyl-CoA. Reaction R04745 (unnamed protein product), as in step 19 of module M00087.
(11) (S)-3-Hydroxyoctanoyl-CoA <=> trans-Oct-2-enoyl-CoA. Reaction R04746 (unnamed protein product), as in step 18 of module M00087.
(12) trans-Oct-2-enoyl-CoA <=> Octanoyl-CoA. Octanoyl-CoA + NADP+ <=> trans-Oct-2-enoyl-CoA + NADPH + H+ (R03776, EC 1.3.1.38). Catalysed by mitochondrial enoyl-[acyl-carrier protein] reductase / trans-2-enoyl-CoA reductase: unnamed protein product.
(13) Octanoyl-CoA + Acetyl-CoA <=> 3-Oxodecanoyl-CoA. Reaction R03778 (unnamed protein product), as in step 16 of module M00087.
(14) 3-Oxodecanoyl-CoA <=> (S)-Hydroxydecanoyl-CoA. Reaction R04743 (unnamed protein product), as in step 15 of module M00087.
(15) (S)-Hydroxydecanoyl-CoA <=> trans-Dec-2-enoyl-CoA. Reaction R04744 (unnamed protein product), as in step 14 of module M00087.
(16) trans-Dec-2-enoyl-CoA <=> Decanoyl-CoA. Decanoyl-CoA + NADP+ <=> trans-Dec-2-enoyl-CoA + NADPH + H+ (R04753, EC 1.3.1.38). Catalysed by mitochondrial enoyl-[acyl-carrier protein] reductase / trans-2-enoyl-CoA reductase: unnamed protein product.
(17) Decanoyl-CoA + Acetyl-CoA <=> 3-Oxododecanoyl-CoA. Reaction R04742 (unnamed protein product), as in step 12 of module M00087.
(18) 3-Oxododecanoyl-CoA <=> (S)-3-Hydroxydodecanoyl-CoA. Reaction R04741 (unnamed protein product), as in step 11 of module M00087.
(19) (S)-3-Hydroxydodecanoyl-CoA <=> 2-trans-Dodecenoyl-CoA. Reaction R04170 (unnamed protein product), as in step 10 of module M00087.
(20) 2-trans-Dodecenoyl-CoA <=> Lauroyl-CoA. Lauroyl-CoA + NADP+ <=> 2-trans-Dodecenoyl-CoA + NADPH + H+ (R03856, EC 1.3.1.38). Catalysed by mitochondrial enoyl-[acyl-carrier protein] reductase / trans-2-enoyl-CoA reductase: unnamed protein product.
(21) Lauroyl-CoA + Acetyl-CoA <=> 3-Oxotetradecanoyl-CoA. Reaction R03858 (unnamed protein product), as in step 8 of module M00087.
(22) 3-Oxotetradecanoyl-CoA <=> (S)-3-Hydroxytetradecanoyl-CoA. Reaction R04739 (unnamed protein product), as in step 7 of module M00087.
(23) (S)-3-Hydroxytetradecanoyl-CoA <=> trans-Tetradec-2-enoyl-CoA. Reaction R04740 (unnamed protein product), as in step 6 of module M00087.
(24) trans-Tetradec-2-enoyl-CoA <=> Tetradecanoyl-CoA. Tetradecanoyl-CoA + NADP+ <=> trans-Tetradec-2-enoyl-CoA + NADPH + H+ (R03989, EC 1.3.1.38). Catalysed by mitochondrial enoyl-[acyl-carrier protein] reductase / trans-2-enoyl-CoA reductase: unnamed protein product.
(25) Tetradecanoyl-CoA + Acetyl-CoA <=> 3-Oxopalmitoyl-CoA. Reaction R03991 (unnamed protein product), as in step 4 of module M00087.
(26) 3-Oxopalmitoyl-CoA <=> (S)-3-Hydroxyhexadecanoyl-CoA. Reaction R04737 (unnamed protein product), as in step 3 of module M00087.
(27) (S)-3-Hydroxyhexadecanoyl-CoA <=> trans-Hexadec-2-enoyl-CoA. Reaction R04738 (unnamed protein product), as in step 2 of module M00087.
(28) trans-Hexadec-2-enoyl-CoA <=> Palmitoyl-CoA. Palmitoyl-CoA + NADP+ <=> trans-Hexadec-2-enoyl-CoA + NADPH + H+ (R01278, EC 1.3.1.38). Catalysed by mitochondrial enoyl-[acyl-carrier protein] reductase / trans-2-enoyl-CoA reductase: unnamed protein product.

Cholesterol biosynthesis, FPP => cholesterol (module M00101, partly present)
(1) trans,trans-Farnesyl diphosphate <=> Presqualene diphosphate. Reaction R00702 (unnamed protein product), as in step 1 of module M00102.
(2) Presqualene diphosphate <=> Squalene. Reaction R02872 (unnamed protein product), as in step 2 of module M00102.
(3) Squalene <=> (S)-2,3-Epoxysqualene. Reaction R02874 (unnamed protein product), as in step 3 of module M00102.
(4) (S)-2,3-Epoxysqualene <=> Lanosterol. Reaction R03199 (unnamed protein product), as in step 4 of module M00102.
(5) Lanosterol <=> 4,4-Dimethyl-5alpha-cholesta-8,14,24-trien-3beta-ol. Reaction R05640 (unnamed protein product), as in step 5 of module M00102.
(6) 4,4-Dimethyl-5alpha-cholesta-8,14,24-trien-3beta-ol <=> 14-Demethyllanosterol. Reaction R05639 (unnamed protein product), as in step 6 of module M00102.
(7) 14-Demethyllanosterol <=> 4alpha-Methylzymosterol-4-carboxylate. Reaction R07509 (unnamed protein product), as in step 7 of module M00102.
(8) 4alpha-Methylzymosterol-4-carboxylate <=> 3-Keto-4-methylzymosterol. Reaction R07494 (unnamed protein product), as in step 8 of module M00102.
(9) 3-Keto-4-methylzymosterol <=> 4alpha-Methylzymosterol. Reaction R07495 (unnamed protein product), as in step 9 of module M00102.
(10) 4alpha-Methylzymosterol <=> 4alpha-Carboxy-5alpha-cholesta-8,24-dien-3beta-ol. Reaction R12403 (unnamed protein product), as in step 10 of module M00102.
(11) 4alpha-Carboxy-5alpha-cholesta-8,24-dien-3beta-ol <=> Zymosterone. Reaction R12404 (unnamed protein product), as in step 11 of module M00102.
(12) Zymosterone <=> Zymosterol. Reaction R12405 (unnamed protein product), as in step 12 of module M00102.
(13) Zymosterol <=> 5alpha-Cholest-8-en-3beta-ol. Reaction R07498. No gene is listed for this step.
(14) 5alpha-Cholest-8-en-3beta-ol <=> Lathosterol. Lathosterol <=> 5alpha-Cholest-8-en-3beta-ol (R03353, EC 5.3.3.5). Catalysed by cholestenol Delta-isomerase: unnamed protein product (AO090005001216), unnamed protein product (AO090026000084).
(15) Lathosterol <=> 7-Dehydrocholesterol. Lathosterol + 2 Ferrocytochrome b5 + Oxygen + 2 H+ <=> 7-Dehydrocholesterol + 2 Ferricytochrome b5 + 2 H2O (R07215, EC 1.14.19.20). Catalysed by Delta7-sterol 5-desaturase: unnamed protein product.
(16) 7-Dehydrocholesterol <=> Cholesterol. Cholesterol + NAD+ <=> 7-Dehydrocholesterol + NADH + H+ (R01451, EC 1.3.1.21). Catalysed by 7-dehydrocholesterol reductase: unnamed protein product (AO090001000167), unnamed protein product (AO090003000792), unnamed protein product (AO090010000319), unnamed protein product (AO090010000690). Alternatively: Cholesterol + NADP+ <=> 7-Dehydrocholesterol + NADPH + H+ (R01456, EC 1.3.1.21). Catalysed by 7-dehydrocholesterol reductase: unnamed protein product.

N-glycan precursor biosynthesis (module M00055, partly present)
(1) Dolichyl phosphate <=> N-Acetyl-D-glucosaminyldiphosphodolichol. UDP-N-acetyl-alpha-D-glucosamine + Dolichyl phosphate <=> UMP + N-Acetyl-D-glucosaminyldiphosphodolichol (R05969, EC 2.7.8.15). Catalysed by UDP-N-acetylglucosamine--dolichyl-phosphate N-acetylglucosaminephosphotransferase: unnamed protein product (AO090026000526).
(2) N-Acetyl-D-glucosaminyldiphosphodolichol <=> N,N'-Chitobiosyldiphosphodolichol. UDP-N-acetyl-D-glucosamine + N-Acetyl-D-glucosaminyldiphosphodolichol <=> UDP + N,N'-Chitobiosyldiphosphodolichol (R05970, EC 2.4.1.141). Catalysed by beta-1,4-N-acetylglucosaminyltransferase: unnamed protein product (AO090009000234).
(3) N,N'-Chitobiosyldiphosphodolichol <=> (GlcNAc)2 (Man)1 (PP-Dol)1. GDP-D-mannose + N,N'-Chitobiosyldiphosphodolichol <=> GDP + G00003 (R05972, EC 2.4.1.142). Catalysed by beta-1,4-mannosyltransferase: unnamed protein product (AO090103000403).
(4) (GlcNAc)2 (Man)1 (PP-Dol)1 <=> (GlcNAc)2 (Man)2 (PP-Dol)1. GDP-D-mannose + G00003 <=> GDP + G00004 (R05973, EC 2.4.1.132). Catalysed by alpha-1,3/alpha-1,6-mannosyltransferase: unnamed protein product (AO090120000461).
(5) (GlcNAc)2 (Man)2 (PP-Dol)1 <=> (GlcNAc)2 (Man)3 (PP-Dol)1. GDP-D-mannose + G00004 <=> GDP + G00005 (R06238, EC 2.4.1.257). Catalysed by alpha-1,3/alpha-1,6-mannosyltransferase: unnamed protein product.
(6) (GlcNAc)2 (Man)3 (PP-Dol)1 <=> (GlcNAc)2 (Man)4 (PP-Dol)1. G00005 + GDP-D-mannose <=> G10526 + GDP (R06127, EC 2.4.1.131). Catalysed by alpha-1,2-mannosyltransferase: unnamed protein product (AO090001000490).
(7) (GlcNAc)2 (Man)4 (PP-Dol)1 <=> (GlcNAc)2 (Man)5 (PP-Dol)1. G10526 + GDP-D-mannose <=> G00006 + GDP (R06128, EC 2.4.1.131). Catalysed by alpha-1,2-mannosyltransferase: unnamed protein product.
(8) (GlcNAc)2 (Man)5 (PP-Dol)1 <=> (GlcNAc)2 (Man)6 (PP-Dol)1. Dolichyl phosphate D-mannose + G00006 <=> Dolichyl phosphate + G10595 (R06258, EC 2.4.1.258). Catalysed by alpha-1,3-mannosyltransferase: unnamed protein product (AO090120000319).
(9) (GlcNAc)2 (Man)6 (PP-Dol)1 <=> (GlcNAc)2 (Man)7 (PP-Dol)1. Dolichyl phosphate D-mannose + G10595 <=> Dolichyl phosphate + G10596 (R06259, EC 2.4.1.259). Catalysed by alpha-1,2-mannosyltransferase: unnamed protein product (AO090012000489).
(10) (GlcNAc)2 (Man)7 (PP-Dol)1 <=> (GlcNAc)2 (Man)8 (PP-Dol)1. Dolichyl phosphate D-mannose + G10596 <=> Dolichyl phosphate + G10597 (R06260, EC 2.4.1.260). Catalysed by alpha-1,6-mannosyltransferase: unnamed protein product (AO090009000318).
(11) (GlcNAc)2 (Man)8 (PP-Dol)1 <=> (GlcNAc)2 (Man)9 (PP-Dol)1. Dolichyl phosphate D-mannose + G10597 <=> Dolichyl phosphate + G00007 (R06261, EC 2.4.1.261). Catalysed by alpha-1,2-mannosyltransferase: unnamed protein product.
(12) From the substrate of step 1: Dolichyl phosphate <=> Dolichyl beta-D-glucosyl phosphate. UDP-glucose + Dolichyl phosphate <=> UDP + Dolichyl beta-D-glucosyl phosphate (R01005, EC 2.4.1.117). Catalysed by dolichyl-phosphate beta-glucosyltransferase: unnamed protein product (AO090701000739).
(13) Dolichyl beta-D-glucosyl phosphate + (GlcNAc)2 (Man)9 (PP-Dol)1 <=> (Glc)1 (GlcNAc)2 (Man)9 (PP-Dol)1. Dolichyl D-glucosyl phosphate + G00007 <=> Dolichyl phosphate + G10598 (R06262, EC 2.4.1.267). Catalysed by alpha-1,3-glucosyltransferase: unnamed protein product (AO090020000410).
(14) (Glc)1 (GlcNAc)2 (Man)9 (PP-Dol)1 <=> (Glc)2 (GlcNAc)2 (Man)9 (PP-Dol)1. Dolichyl D-glucosyl phosphate + G10598 <=> Dolichyl phosphate + G10599 (R06263, EC 2.4.1.265). Catalysed by alpha-1,3-glucosyltransferase: unnamed protein product (AO090102000146).
(15) (Glc)2 (GlcNAc)2 (Man)9 (PP-Dol)1 <=> (Glc)3 (GlcNAc)2 (Man)9 (PP-Dol)1. Dolichyl D-glucosyl phosphate + G10599 <=> Dolichyl phosphate + G00008 (R06264, EC 2.4.1.256). Catalysed by alpha-1,2-glucosyltransferase: unnamed protein product (AO090026000548).

Aflatoxin biosynthesis, malonyl-CoA => aflatoxin B1 (module M00937, partly present)
(1) Malonyl-CoA <=> Norsolorinic acid anthrone. 7 Malonyl-CoA + Hexanoyl-[acp] <=> 7 CoA + Norsolorinic acid anthrone + Acyl-carrier protein + 7 CO2 + 2 H2O (R10239, EC 2.3.1.221). Catalysed by noranthrone synthase: unnamed protein product (AO090026000009).
(2) Norsolorinic acid anthrone <=> Norsolorinic acid. Norsolorinic acid anthrone + Oxygen <=> Norsolorinic acid + H2O (R10224, EC 1.13.12.20). Catalysed by noranthrone monooxygenase: unnamed protein product (AO090026000010).
(3) Norsolorinic acid <=> (1'S)-Averantin. (1'S)-Averantin + NADP+ <=> Norsolorinic acid + NADPH + H+ (R10309, EC 1.1.1.349). Catalysed by norsolorinic acid ketoreductase: unnamed protein product (AO090023000875), unnamed protein product (AO090026000011), unnamed protein product (AO090038000063).
(4) (1'S)-Averantin <=> (1'S,5'S)-5'-Hydroxyaverantin. (1'S)-Averantin + [Reduced NADPH---hemoprotein reductase] + Oxygen <=> (1'S,5'S)-5'-Hydroxyaverantin + [Oxidized NADPH---hemoprotein reductase] + H2O (R10317, EC 1.14.14.116). Catalysed by averantin hydroxylase: unnamed protein product (AO090026000021).
(5) (1'S,5'S)-5'-Hydroxyaverantin <=> 5'-Oxoaverantin. (1'S,5'S)-5'-Hydroxyaverantin + NAD+ <=> 5'-Oxoaverantin + NADH + H+ (R10310, EC 1.1.1.352). Catalysed by 5'-hydroxyaverantin dehydrogenase: unnamed protein product (AO090026000016).
(6) From the product of step 3: (1'S)-Averantin => (1'S,5'R)-5'-Hydroxyaverantin. (1'S)-Averantin + [Reduced NADPH---hemoprotein reductase] + Oxygen <=> (1'S,5'R)-5'-Hydroxyaverantin + [Oxidized NADPH---hemoprotein reductase] + H2O (R10318, EC 1.14.14.116). Catalysed by averantin hydroxylase: unnamed protein product.
(7) (1'S,5'R)-5'-Hydroxyaverantin => 5'-Oxoaverantin. (1'S,5'R)-5'-Hydroxyaverantin + NAD+ <=> 5'-Oxoaverantin + NADH + H+ (R10311, EC 1.1.1.352). Catalysed by 5'-hydroxyaverantin dehydrogenase: unnamed protein product.
(8) 5'-Oxoaverantin <=> (1'S,5'S)-Averufin. 5'-Oxoaverantin <=> (1'S,5'S)-Averufin + H2O (R10475, EC 4.2.1.142). Catalysed by 5'-oxoaverantin cyclase / versicolorin B synthase: unnamed protein product (AO090026000028).
(9) (1'S,5'S)-Averufin <=> 1'-Hydroxyversicolorone. (1'S,5'S)-Averufin + NADPH + H+ + Oxygen <=> 1'-Hydroxyversicolorone + NADP+ + H2O (R10476). Catalysed by averufin monooxygenase: unnamed protein product (AO090026000029).
(10) 1'-Hydroxyversicolorone <=> Versiconal hemiacetal acetate. 1'-Hydroxyversicolorone + NADPH + H+ + Oxygen <=> Versiconal hemiacetal acetate + NADP+ + H2O (R10477). Catalysed by hydroxyversicolorone monooxygenase: unnamed protein product (AO090026000030).
(11) Versiconal hemiacetal acetate <=> Versiconal. Versiconal hemiacetal acetate + H2O <=> Versiconal + Acetate (R10401, EC 3.1.1.94). Catalysed by versiconal hemiacetal acetate esterase: unnamed protein product (AO090026000017).
(12) Versiconal <=> Versicolorin B. Versiconal <=> Versicolorin B + H2O (R10402, EC 4.2.1.143). Catalysed by 5'-oxoaverantin cyclase / versicolorin B synthase: unnamed protein product.
(13) Versicolorin B <=> Versicolorin A. Versicolorin B + Oxygen + NADPH + H+ <=> Versicolorin A + NADP+ + 2 H2O (R10479). Catalysed by versicolorin B desaturase: unnamed protein product (AO090026000022).
(14) Versicolorin A <=> 6-Demethylsterigmatocystin (R10481). Catalysed by sterigmatocystin biosynthesis cytochrome P450 monooxygenase: unnamed protein product (AO090026000020); NADPH-dependent reductase: unnamed protein product (AO090026000019); oxidoreductase AflY: unnamed protein product (AO090026000031).
(15) 6-Demethylsterigmatocystin <=> Sterigmatocystin. S-Adenosyl-L-methionine + 6-Demethylsterigmatocystin <=> S-Adenosyl-L-homocysteine + Sterigmatocystin (R03112, EC 2.1.1.109). Catalysed by demethylsterigmatocystin 6-O-methyltransferase: unnamed protein product (AO090026000025).
(16) Sterigmatocystin <=> O-Methylsterigmatocystin. S-Adenosyl-L-methionine + Sterigmatocystin <=> S-Adenosyl-L-homocysteine + O-Methylsterigmatocystin (R03111, EC 2.1.1.110). Catalysed by sterigmatocystin 8-O-methyltransferase: unnamed protein product (AO090026000026).
(17) O-Methylsterigmatocystin <=> Aflatoxin B1. O-Methylsterigmatocystin + 2 [Reduced NADPH---hemoprotein reductase] + 2 Oxygen <=> Aflatoxin B1 + 2 [Oxidized NADPH---hemoprotein reductase] + H2O + Methanol + CO2 (R10319, EC 1.14.14.117). Catalysed by aflatoxin B synthase: unnamed protein product (AO090026000027).

Citrate cycle (TCA cycle, Krebs cycle) (module M00009, partly present)
(1) Acetyl-CoA + Oxaloacetate <=> Citrate. Reaction R00351 (unnamed protein product), as in step 1 of module M00010.
(2) Citrate <=> Isocitrate. Reaction R01325 (unnamed protein product), as in step 2 of module M00010. Then: Reaction R01900 (unnamed protein product), as in step 2 of module M00010. Alternatively: Reaction R01324 (unnamed protein product), as in step 2 of module M00010.
(3) Isocitrate <=> 2-Oxoglutarate. Reaction R01899 (unnamed protein product), as in step 3 of module M00010. Then: Reaction R00268 (unnamed protein product), as in step 3 of module M00010. Alternatively: Reaction R00267 (unnamed protein product), as in step 3 of module M00010. Alternatively: Reaction R00709 (unnamed protein product), as in step 3 of module M00010.
(4) 2-Oxoglutarate + Enzyme N6-(lipoyl)lysine => [Dihydrolipoyllysine-residue succinyltransferase] S-succinyldihydrolipoyllysine. 2-Oxoglutarate + Thiamin diphosphate <=> 3-Carboxy-1-hydroxypropyl-ThPP + CO2 (R00621, EC 1.2.4.2). Catalysed by 2-oxoglutarate dehydrogenase E1 component: unnamed protein product (AO090003001055). Then: 3-Carboxy-1-hydroxypropyl-ThPP + Enzyme N6-(lipoyl)lysine <=> [Dihydrolipoyllysine-residue succinyltransferase] S-succinyldihydrolipoyllysine + Thiamin diphosphate (R03316, EC 1.2.4.2). Catalysed by 2-oxoglutarate dehydrogenase E1 component: unnamed protein product. Alternatively: 2-Oxoglutarate + Enzyme N6-(lipoyl)lysine <=> [Dihydrolipoyllysine-residue succinyltransferase] S-succinyldihydrolipoyllysine + CO2 (R01700, EC 1.2.4.2). Catalysed by 2-oxoglutarate dehydrogenase E1 component: unnamed protein product.
(5) [Dihydrolipoyllysine-residue succinyltransferase] S-succinyldihydrolipoyllysine => Succinyl-CoA + Enzyme N6-(dihydrolipoyl)lysine. Succinyl-CoA + Enzyme N6-(dihydrolipoyl)lysine <=> CoA + [Dihydrolipoyllysine-residue succinyltransferase] S-succinyldihydrolipoyllysine (R02570, EC 2.3.1.61). Catalysed by 2-oxoglutarate dehydrogenase E2 component (dihydrolipoamide succinyltransferase): unnamed protein product (AO090005001174), unnamed protein product (AO090020000008).
(6) Enzyme N6-(dihydrolipoyl)lysine <=> Enzyme N6-(lipoyl)lysine. Reaction R07618 (unnamed protein product), as in step 4 of module M00036.
(7) Succinyl-CoA <=> Succinate. GTP + Succinate + CoA <=> GDP + Orthophosphate + Succinyl-CoA (R00432, EC 6.2.1.4). Catalysed by succinyl-CoA synthetase alpha subunit: unnamed protein product (AO090009000644), unnamed protein product (AO090038000330); succinyl-CoA synthetase beta subunit: unnamed protein product (AO090023000354), unnamed protein product (AO090206000040). Alternatively: ITP + Succinate + CoA <=> IDP + Orthophosphate + Succinyl-CoA (R00727, EC 6.2.1.4). Catalysed by succinyl-CoA synthetase alpha subunit: unnamed protein product; succinyl-CoA synthetase beta subunit: unnamed protein product.
(8) Succinate <=> Fumarate. Quinone + Succinate <=> Hydroquinone + Fumarate (R02164, EC 1.3.5.1). Catalysed by succinate dehydrogenase (ubiquinone) flavoprotein subunit: unnamed protein product (AO090020000415); succinate dehydrogenase (ubiquinone) iron-sulfur subunit: unnamed protein product (AO090010000505); succinate dehydrogenase (ubiquinone) cytochrome b560 subunit: unnamed protein product (AO090020000596).
(9) Fumarate <=> (S)-Malate. (S)-Malate <=> Fumarate + H2O (R01082, EC 4.2.1.2). Catalysed by fumarate hydratase, class II: unnamed protein product (AO090120000133).
(10) (S)-Malate <=> Oxaloacetate. Reaction R00342 (unnamed protein product), as in step 6 of module M00012.

Tetrahydrofolate biosynthesis, GTP => THF (module M00126, partly present)
(1) GTP <=> Formamidopyrimidine nucleoside triphosphate. GTP + H2O <=> Formamidopyrimidine nucleoside triphosphate (R00428, EC 3.5.4.16). Catalysed by GTP cyclohydrolase IA: unnamed protein product (AO090001000235), unnamed protein product (AO090102000517).
(2) Formamidopyrimidine nucleoside triphosphate <=> 2,5-Diaminopyrimidine nucleoside triphosphate. Formamidopyrimidine nucleoside triphosphate + H2O <=> 2,5-Diaminopyrimidine nucleoside triphosphate + Formate (R05046, EC 3.5.4.16). Catalysed by GTP cyclohydrolase IA: unnamed protein product.
(3) 2,5-Diaminopyrimidine nucleoside triphosphate <=> 2,5-Diamino-6-(5'-triphosphoryl-3',4'-trihydroxy-2'-oxopentyl)-amino-4-oxopyrimidine (R05048, EC 3.5.4.16). Catalysed by GTP cyclohydrolase IA: unnamed protein product.
(4) 2,5-Diamino-6-(5'-triphosphoryl-3',4'-trihydroxy-2'-oxopentyl)-amino-4-oxopyrimidine <=> 7,8-Dihydroneopterin 3'-triphosphate. 7,8-Dihydroneopterin 3'-triphosphate + H2O <=> 2,5-Diamino-6-(5'-triphosphoryl-3',4'-trihydroxy-2'-oxopentyl)-amino-4-oxopyrimidine (R04639, EC 3.5.4.16). Catalysed by GTP cyclohydrolase IA: unnamed protein product.
(5) 7,8-Dihydroneopterin 3'-triphosphate <=> Dihydroneopterin phosphate. Reaction R04638. No gene is listed for this step.
(6) Dihydroneopterin phosphate <=> 7,8-Dihydroneopterin. Reaction R04621. No gene is listed for this step.
Alternative to steps 5-6: 7,8-Dihydroneopterin 3'-triphosphate <=> 7,8-Dihydroneopterin. 7,8-Dihydroneopterin 3'-triphosphate + 3 H2O <=> 7,8-Dihydroneopterin + 3 Orthophosphate (R04620, EC 3.1.3.1). Catalysed by alkaline phosphatase: unnamed protein product (AO090023000621), unnamed protein product (AO090120000280); alkaline phosphatase D: unnamed protein product (AO090005000279), unnamed protein product (AO090102000592).
(7) 7,8-Dihydroneopterin <=> 6-(Hydroxymethyl)-7,8-dihydropterin. Reaction R03504. No gene is listed for this step.
(8) 6-(Hydroxymethyl)-7,8-dihydropterin <=> 6-Hydroxymethyl-7,8-dihydropterin diphosphate. ATP + 6-(Hydroxymethyl)-7,8-dihydropterin <=> AMP + 6-Hydroxymethyl-7,8-dihydropterin diphosphate (R03503, EC 2.7.6.3). Catalysed by 2-amino-4-hydroxy-6-hydroxymethyldihydropteridine diphosphokinase / dihydropteroate synthase: unnamed protein product (AO090011000651).
(9) From the product of step 7: 6-(Hydroxymethyl)-7,8-dihydropterin <=> Dihydropteroate. 6-(Hydroxymethyl)-7,8-dihydropterin + 4-Aminobenzoate <=> Dihydropteroate + H2O (R03066, EC 2.5.1.15). Catalysed by 2-amino-4-hydroxy-6-hydroxymethyldihydropteridine diphosphokinase / dihydropteroate synthase: unnamed protein product.
(10) From the product of step 8: 6-Hydroxymethyl-7,8-dihydropterin diphosphate <=> Dihydropteroate. 6-Hydroxymethyl-7,8-dihydropterin diphosphate + 4-Aminobenzoate <=> Diphosphate + Dihydropteroate (R03067, EC 2.5.1.15). Catalysed by 2-amino-4-hydroxy-6-hydroxymethyldihydropteridine diphosphokinase / dihydropteroate synthase: unnamed protein product.
(11) Dihydropteroate <=> Dihydrofolate. ATP + Dihydropteroate + L-Glutamate <=> ADP + Orthophosphate + Dihydrofolate (R02237, EC 6.3.2.12, 6.3.2.17). Catalysed by folylpolyglutamate synthase: unnamed protein product (AO090009000308), unnamed protein product (AO090023000763); dihydrofolate synthase: unnamed protein product (AO090023000912).
(12) Dihydrofolate <=> Tetrahydrofolate. Tetrahydrofolate + NAD+ <=> Dihydrofolate + NADH + H+ (R00936, EC 1.5.1.3). Catalysed by dihydrofolate reductase: unnamed protein product (AO090011000807). Alternatively: Tetrahydrofolate + NADP+ <=> Dihydrofolate + NADPH + H+ (R00939, EC 1.5.1.3). Catalysed by dihydrofolate reductase: unnamed protein product.

Pentose phosphate pathway (Pentose phosphate cycle) (module M00004, partly present)
(1) beta-D-Glucose 6-phosphate <=> D-Glucono-1,5-lactone 6-phosphate. Reaction R02736 or R10907. No gene is listed for this step.
(2) D-Glucono-1,5-lactone 6-phosphate <=> 6-Phospho-D-gluconate. D-Glucono-1,5-lactone 6-phosphate + H2O <=> 6-Phospho-D-gluconate (R02035, EC 3.1.1.31). Catalysed by 6-phosphogluconolactonase: unnamed protein product (AO090005000789).
(3) 6-Phospho-D-gluconate <=> D-Ribulose 5-phosphate. 6-Phospho-D-gluconate + NADP+ <=> D-Ribulose 5-phosphate + CO2 + NADPH + H+ (R01528, EC 1.1.1.44). Catalysed by 6-phosphogluconate dehydrogenase: unnamed protein product (AO090001000547), unnamed protein product (AO090003000121). Alternatively: 6-Phospho-D-gluconate + NAD+ <=> D-Ribulose 5-phosphate + CO2 + NADH + H+ (R10221, EC 1.1.1.343). Catalysed by 6-phosphogluconate dehydrogenase: unnamed protein product.
(4) D-Ribulose 5-phosphate <=> D-Xylulose 5-phosphate. Reaction R01529 (unnamed protein product), as in step 4 of module M00007.
(5) From the product of step 3: D-Ribulose 5-phosphate <=> D-Ribose 5-phosphate. Reaction R01056 (unnamed protein product), as in step 5 of module M00007.
(6) D-Ribose 5-phosphate + D-Xylulose 5-phosphate <=> Sedoheptulose 7-phosphate + D-Glyceraldehyde 3-phosphate. Reaction R01641 (unnamed protein product), as in step 3 of module M00007.
(7) Sedoheptulose 7-phosphate + D-Glyceraldehyde 3-phosphate <=> D-Erythrose 4-phosphate + D-Fructose 6-phosphate. Reaction R08575 (unnamed protein product), as in step 2 of module M00007.
(8) D-Erythrose 4-phosphate + D-Xylulose 5-phosphate <=> D-Fructose 6-phosphate + D-Glyceraldehyde 3-phosphate. Reaction R01067 (unnamed protein product), as in step 1 of module M00007.
(9) D-Fructose 6-phosphate <=> alpha-D-Glucose 6-phosphate. Reaction R13199 (unnamed protein product), as in step 2 of module M00001.
(10) alpha-D-Glucose 6-phosphate <=> beta-D-Glucose 6-phosphate (R02739, EC 5.1.3.15, 5.3.1.9). Catalysed by glucose-6-phosphate 1-epimerase: unnamed protein product (AO090023000671); glucose-6-phosphate isomerase: unnamed protein product.

De novo purine biosynthesis, PRPP + glutamine => IMP (module M00048, partly present)
(1) 5-Phospho-alpha-D-ribose 1-diphosphate + L-Glutamine <=> 5-Phosphoribosylamine. 5-Phosphoribosylamine + Diphosphate + L-Glutamate <=> L-Glutamine + 5-Phospho-alpha-D-ribose 1-diphosphate + H2O (R01072, EC 2.4.2.14). Catalysed by amidophosphoribosyltransferase: unnamed protein product (AO090701000173).
(2) 5-Phosphoribosylamine <=> 5'-Phosphoribosylglycinamide. ATP + 5-Phosphoribosylamine + Glycine <=> ADP + Orthophosphate + 5'-Phosphoribosylglycinamide (R04144, EC 6.3.4.13). Catalysed by phosphoribosylamine--glycine ligase / phosphoribosylformylglycinamidine cyclo-ligase: unnamed protein product (AO090701000066).
(3) 5'-Phosphoribosylglycinamide <=> 5'-Phosphoribosyl-N-formylglycinamide. 10-Formyltetrahydrofolate + 5'-Phosphoribosylglycinamide <=> Tetrahydrofolate + 5'-Phosphoribosyl-N-formylglycinamide (R04325, EC 2.1.2.2). Catalysed by phosphoribosylglycinamide formyltransferase: unnamed protein product (AO090011000545).
(4) 5'-Phosphoribosyl-N-formylglycinamide <=> 2-(Formamido)-N1-(5'-phosphoribosyl)acetamidine. ATP + 5'-Phosphoribosyl-N-formylglycinamide + L-Glutamine + H2O <=> ADP + Orthophosphate + 2-(Formamido)-N1-(5'-phosphoribosyl)acetamidine + L-Glutamate (R04463, EC 6.3.5.3). Catalysed by phosphoribosylformylglycinamidine synthase: unnamed protein product (AO090102000389).
